Lactobacillus plantarum strain Nizo2262 (Tjmoutinho/Lactobacillus): Reactions with no subsystem (part 2 of 2)
Organism: Lactiplantibacillus plantarum
287 reactions and 245 genes.

- NADH + H+ + 12-methyl-trans-tetra-dec-2-enoyl-ACP => NAD + 12-methyl-tetra-decanoyl-ACP in the cytosol. 12-methyl-trans-tetra-dec-2-enoyl-ACP:NAD+ oxidoreductase (A-specific) (EC 1.3.1.0), encoded by 1590_._236_._peg_._1302.
- Malonyl-acyl-carrierprotein- + 12-methyl-tetra-decanoyl-ACP => CO2 + ACP + 14-methyl-3-oxo-hexa-decanoyl-ACP in the cytosol. 12-methyl-tetra-decanoyl-ACP:malonyl-[acyl-carrier-protein] C-acyltransferase (decarboxylating) (EC 2.3.1.0), encoded by (1590_._236_._peg_._1312 or 1590_._236_._peg_._557) and 1590_._236_._peg_._1308.
- NADPH + H+ + 14-methyl-3-oxo-hexa-decanoyl-ACP => NADP + 14-methyl-3-hydroxy-hexa-decanoyl-ACP in the cytosol. 14-methyl-3-oxo-hexa-decanoyl-ACP:NADP+ oxidoreductase (EC 1.1.1.0), no gene assigned.
- 14-methyl-3-hydroxy-hexa-decanoyl-ACP => H2O + 14-methyl-trans-hexa-dec-2-enoyl-ACP in the cytosol. 14-methyl-3-hydroxy-hexa-decanoyl-ACP hydro-lyase (EC 4.2.1.0), no gene assigned.
- NADH + H+ + 14-methyl-trans-hexa-dec-2-enoyl-ACP => NAD + 14-methyl-hexa-decanoyl-ACP in the cytosol. 14-methyl-trans-hexa-dec-2-enoyl-ACP:NAD+ oxidoreductase (A-specific) (EC 1.3.1.0), encoded by 1590_._236_._peg_._1302.
- => DNA replication in the cytosol. DNA replication, encoded by 1590_._236_._peg_._1109 and 1590_._236_._peg_._1116 and 1590_._236_._peg_._1117 and 1590_._236_._peg_._1126 and 1590_._236_._peg_._1153 and 1590_._236_._peg_._1160 and 1590_._236_._peg_._1161 and 1590_._236_._peg_._1346 and 1590_._236_._peg_._1362 and 1590_._236_._peg_._1451 and 1590_._236_._peg_._2884 and 1590_._236_._peg_._461 and 1590_._236_._peg_._463 and 1590_._236_._peg_._464 and 1590_._236_._peg_._467 and 1590_._236_._peg_._468 and 1590_._236_._peg_._597 and 1590_._236_._peg_._608 and 1590_._236_._peg_._801.
- ATP + Guanidinoethyl methyl phosphate <=> ADP + H+ + N'-Phosphoguanidinoethyl methyl phosphate in the cytosol. ATP:guanidinoethyyl-methyl-phosphate phosphotransferase (EC 2.7.3.7), encoded by 1590_._236_._peg_._2049.
- ATP + H+ + ribose-5-phosphate <=> ADP + Ribose 1,5-bisphosphate in the cytosol. ATP:D-ribose-5-phosphate 1-phosphotransferase (EC 2.7.1.18), encoded by 1590_._236_._peg_._1587.
- 24 UDP-glucose + Isopentadecanoyllipoteichoic acid (n=24), linked, unsubstituted <=> 24 UDP + Isopentadecanoyllipoteichoic acid (n=24), linked, glucose substituted in the cytosol. isopentadecanoyl-lipoteichoic acid synthesis (n=24), linked, glucose substituted (EC 2.4.1.52), encoded by 1590_._236_._peg_._3048 or 1590_._236_._peg_._3049 or 1590_._236_._peg_._3050 or 1590_._236_._peg_._895.
- CTP + 1,2-diisohexadecanoyl-sn-glycerol 3-phosphate <=> PPi + H+ + CDP-1,2-diisohexadecanoylglycerol in the cytosol. isohexadecanoyl-phosphatidate cytidylyltransferase (EC 2.7.7.41), encoded by 1590_._236_._peg_._990.
- CMP-N-acetylneuraminate + GT1a <=> CMP + H+ + GQ1 in the cytosol. rxn03463 (EC 2.4.99.8), encoded by 1590_._236_._peg_._1374.
- Neu5Ac + GT1b <=> H2O + GQ1 in the cytosol. Acylneuraminyl hydrolase (EC 3.2.1.18), encoded by 1590_._236_._peg_._522.
- H2O + LACT <=> D-Glucose + Galactose in the cytosol. Lactose galactohydrolase (EC 3.2.1.108, 3.2.1.23), encoded by 1590_._236_._peg_._2647 or 1590_._236_._peg_._2660 or 1590_._236_._peg_._2646 or 1590_._236_._peg_._2660.
- H2O + Maltopentaose <=> D-Glucose + Maltotetraose in the cytosol. Maltodextrin glucosidase (maltopentaose), encoded by 1590_._236_._peg_._306 or 1590_._236_._peg_._309 or 1590_._236_._peg_._323.
- H2O + Maltohexaose <=> D-Glucose + Maltopentaose in the cytosol. Maltodextrin glucosidase (maltohexaose), encoded by 1590_._236_._peg_._306 or 1590_._236_._peg_._309 or 1590_._236_._peg_._323.
- H2O + Maltotetraose <=> D-Glucose + Amylotriose in the cytosol. Maltodextrin glucosidase (maltotetraose), encoded by 1590_._236_._peg_._306 or 1590_._236_._peg_._309 or 1590_._236_._peg_._323.
- D-Glucose <=> D-Fructose in the cytosol. D-glucose aldose-ketose-isomerase (EC 5.3.1.5), encoded by 1590_._236_._peg_._1686.
- ATP + D-Fructose <=> ADP + H+ + D-fructose-6-phosphate in the cytosol. ATP:D-fructose 6-phosphotransferase (EC 2.7.1.1, 2.7.1.4), encoded by 1590_._236_._peg_._2980 or 1590_._236_._peg_._313 or 1590_._236_._peg_._515.
- ITP + D-fructose-6-phosphate <=> H+ + IDP + D-fructose-1,6-bisphosphate in the cytosol. ITP:D-fructose-6-phosphate 1-phosphotransferase (EC 2.7.1.11), encoded by 1590_._236_._peg_._2192 or 1590_._236_._peg_._3066.
- UTP + D-fructose-6-phosphate <=> UDP + H+ + D-fructose-1,6-bisphosphate in the cytosol. UTP:D-fructose-6-phosphate 1-phosphotransferase (EC 2.7.1.11), encoded by 1590_._236_._peg_._2192 or 1590_._236_._peg_._3066.
- ADP + D-fructose-6-phosphate <=> AMP + 2 H+ + D-fructose-1,6-bisphosphate in the cytosol. ADP:D-fructose-6-phosphate 1-phosphotransferase (EC 2.7.1.146), encoded by 1590_._236_._peg_._493 or 1590_._236_._peg_._768.
- CTP + D-fructose-6-phosphate <=> H+ + CDP + D-fructose-1,6-bisphosphate in the cytosol. CTP:D-fructose-6-phosphate 1-phosphotransferase (EC 2.7.1.11), encoded by 1590_._236_._peg_._2192 or 1590_._236_._peg_._3066.
- NAD + D-mannitol-1-phosphate <=> NADH + H+ + D-fructose-6-phosphate in the cytosol. D-Mannitol-1-phosphate:NAD+ 5-oxidoreductase (EC 1.1.1.17), encoded by 1590_._236_._peg_._269 or 1590_._236_._peg_._269.
- D-mannose-6-phosphate <=> D-fructose-6-phosphate in the cytosol. D-mannose-6-phosphate aldose-ketose-isomerase (EC 5.3.1.8), encoded by 1590_._236_._peg_._1590.
- D-glucose-6-phosphate <=> D-fructose-6-phosphate in the cytosol. D-glucose-6-phosphate aldose-ketose-isomerase (EC 5.3.1.9), encoded by 1590_._236_._peg_._1686.
- H2O + Maltoheptaose <=> D-Glucose + Maltohexaose in the cytosol. Maltodextrin glucosidase (maltoheptaose), encoded by 1590_._236_._peg_._306 or 1590_._236_._peg_._309 or 1590_._236_._peg_._323.
- H2O + alpha-Methyl-D-glucoside <=> D-Glucose + Methanol in the cytosol. beta-glucosidase (methyl-alpha-D-glucoside) (EC 3.2.1.21), encoded by 1590_._236_._peg_._522.
- H2O + beta-Methylglucoside <=> D-Glucose + Methanol in the cytosol. beta-glucosidase (EC 3.2.1.21), encoded by 1590_._236_._peg_._522.
- H2O + GA1 <=> Galactose + GA2 in the cytosol. Gal-beta1->3GalNAc-beta1->4Gal-beta1->4Glc-beta1->1'Cer galactohydrolase (EC 3.2.1.23), encoded by 1590_._236_._peg_._2660.
- H2O + GM2 <=> Neu5Ac + GA2 in the cytosol. rxn06752 (EC 3.2.1.18), encoded by 1590_._236_._peg_._522.
- Neu5Ac + LacCer <=> H2O + GM3 in the cytosol. rxn06394 (EC 3.2.1.18), encoded by 1590_._236_._peg_._522.
- H2O + GT1b <=> Neu5Ac + GD1b in the cytosol. rxn03467 (EC 3.2.1.18), encoded by 1590_._236_._peg_._522.
- Neu5Ac + GM1 <=> H2O + GD1a in the cytosol. rxn06760 (EC 3.2.1.18), encoded by 1590_._236_._peg_._522.
- CMP-N-acetylneuraminate + GD1a <=> CMP + H+ + GT1b in the cytosol. rxn03185 (EC 2.4.99.8), encoded by 1590_._236_._peg_._1374.
- CMP-N-acetylneuraminate + GM1 <=> CMP + H+ + GD1b in the cytosol. rxn06759 (EC 2.4.99.8), encoded by 1590_._236_._peg_._1374.
- ATP + Nucleoside phosphate <=> ADP + NDP in the cytosol. ATP:nucleoside-phosphate phosphotransferase (EC 2.7.4.4), encoded by 1590_._236_._peg_._1365.
- 24 ATP + 24 D-Alanine + Myristoyllipoteichoic acid (n=24), linked, unsubstituted => 24 PPi + 24 AMP + 50 H+ + Myristoyllipoteichoic acid (n=24), linked, D-alanine substituted in the cytosol. myristoyl-lipoteichoic acid synthesis (n=24), unlinked, D-alanine substituted, encoded by 1590_._236_._peg_._1020.
- L-Serine + Homocysteine <=> H2O + Cystathionine in the cytosol. L-Serine hydro-lyase (adding homocysteine) (EC 4.2.1.22), encoded by 1590_._236_._peg_._250 or 1590_._236_._peg_._250.
- CTP + 1,2-ditetradec-7-enoyl-sn-glycerol 3-phosphate <=> PPi + H+ + CDP-1,2-ditetradec-7-enoylglycerol in the cytosol. CDP-diacylglycerol synthetase (n-C14:1) (EC 2.7.7.41), encoded by 1590_._236_._peg_._990.
- NADH + H+ + Menaquinone 8 => NAD + Menaquinol 8 in the cytosol. NADH dehydrogenase (menaquinone-8 & 0 protons) (EC 1.6.5.3), encoded by 1590_._236_._peg_._201.
- NADH + H+ + 2-Demethylmenaquinone 8 <=> NAD + 2-Demethylmenaquinol 8 in the cytosol. quinone reductase (EC 1.6.5.2, 1.6.5.3), encoded by 1590_._236_._peg_._201.
- NAD + (R)-Mandelate <=> NADH + H+ + Benzoylformate in the cytosol. rxn02687 (EC 1.1.1.379, 1.2.1.-), encoded by 1590_._236_._peg_._1743.
- ATP + Volemulose <=> ADP + Sedoheptulose 1-phosphate in the cytosol. ATP:sedoheptulose 1-phosphotransferase (EC 2.7.1.3), encoded by 1590_._236_._peg_._2106.
- NADH + 2 H+ + Riboflavin <=> NAD + Reduced riboflavin in the cytosol. reduced-riboflavin:NAD+ oxidoreductase (EC 1.5.1.30, 1.5.1.41), encoded by 1590_._236_._peg_._1377.
- H+ + ALCTT => CO2 + ACTN in the cytosol. 2-Acetolactate carboxy-lyase (EC 4.1.1.5), encoded by 1590_._236_._peg_._1010.
- NAD + TTP <=> NADP + H+ + dTDP in the cytosol. NAD kinase (dTTP) (EC 2.7.1.23), encoded by 1590_._236_._peg_._635.
- H2O + gly-pro-L => Glycine + L-Proline in the cytosol. methionyl aminopeptidase, encoded by 1590_._236_._peg_._249 or 1590_._236_._peg_._1381.
- CTP + 1,2-diisotetradecanoyl-sn-glycerol 3-phosphate <=> PPi + H+ + CDP-1,2-diisotetradecanoylglycerol in the cytosol. isotetradecanoyl-phosphatidate cytidylyltransferase (EC 2.7.7.41), encoded by 1590_._236_._peg_._990.
- L-Lactate + Ubiquinone-8 => Pyruvate + Ubiquinol-8 in the cytosol. lactate oxidation (EC 1.1.2.3), encoded by 1590_._236_._peg_._14 or 1590_._236_._peg_._1560 or 1590_._236_._peg_._160 or 1590_._236_._peg_._2262 or 1590_._236_._peg_._2795.
- TPP + ALCTT <=> Pyruvate + 2-Hydroxyethyl-ThPP in the cytosol. 2-Acetolactate pyruvate-lyase (carboxylating) (EC 2.2.1.6), encoded by 1590_._236_._peg_._2187.
- H2O + H+ + Biuret <=> CO2 + NH3 + Urea in the cytosol. Biuret amidohydrolase (EC 3.5.1.84), encoded by 1590_._236_._peg_._2462 or 1590_._236_._peg_._693.
- D-Ribose <=> D-Ribulose in the cytosol. D-ribose aldose-ketose-isomerase (EC 5.3.1.20), encoded by 1590_._236_._peg_._1326.
- 24 ATP + 24 D-Alanine + Isopentadecanoyllipoteichoic acid (n=24), linked, unsubstituted => 24 PPi + 24 AMP + 48 H+ + Isopentadecanoyllipoteichoic acid (n=24), linked, D-alanine substituted in the cytosol. isopentadecanoyl-lipoteichoic acid synthesis (n=24), unlinked, D-alanine substituted, encoded by 1590_._236_._peg_._1020.
- NADH + H+ + 14-methyl-trans-pentadec-2-enoyl-ACP => NAD + 14-methyl-pentadecanoyl-ACP in the cytosol. 14-methyl-trans-pentadec-2-enoyl-ACP:NAD+ oxidoreductase (A-specific) (EC 1.3.1.0), encoded by 1590_._236_._peg_._1302.
- ATP + NH3 + Undecaprenyl-diphospho-N-acetylmuramoyl-(N-acetylglucosamine)-L-alanyl-D-glutamyl-L-lysyl-D-alanyl-D-alanine => ADP + Phosphate + H+ + Undecaprenyl-diphospho-N-acetylmuramoyl-(N-acetylglucosamine)-L-alanyl-D-glutaminyl-L-lysyl-D-alanyl-D-alanine in the cytosol. Undecaprenyl-diphospho-N-acetylmuramoyl-(N-acetylglucosamine)- (EC 6.3.1.2), encoded by 1590_._236_._peg_._1393.
- NADH + H+ + 10-methyl-trans-undec-2-enoyl-ACP => NAD + 10-methyl-undecanoyl-ACP in the cytosol. 10-methyl-trans-undec-2-enoyl-ACP:NAD+ oxidoreductase (A-specific) (EC 1.3.1.0), encoded by 1590_._236_._peg_._1302.
- Malonyl-acyl-carrierprotein- + 10-methyl-undecanoyl-ACP => CO2 + ACP + 12-methyl-3-oxo-tridecanoyl-ACP in the cytosol. 10-methyl-undecanoyl-ACP:malonyl-[acyl-carrier-protein] C-acyltransferase (decarboxylating) (EC 2.3.1.0), encoded by (1590_._236_._peg_._1312 or 1590_._236_._peg_._557) and 1590_._236_._peg_._1308.
- NADH + H+ + 6-methyl-trans-hept-2-enoyl-ACP => NAD + 6-methyl-heptanoyl-ACP in the cytosol. 6-methyl-trans-hept-2-enoyl-ACP:NAD+ oxidoreductase (A-specific) (EC 1.3.1.0), encoded by 1590_._236_._peg_._1302.
- Malonyl-acyl-carrierprotein- + 6-methyl-heptanoyl-ACP => CO2 + ACP + 8-methyl-3-oxo-nonanoyl-ACP in the cytosol. 6-methyl-heptanoyl-ACP:malonyl-[acyl-carrier-protein] C-acyltransferase (decarboxylating) (EC 2.3.1.0), encoded by (1590_._236_._peg_._1312 or 1590_._236_._peg_._557) and 1590_._236_._peg_._1308.
- H+ + dATP + GMP <=> GDP + dADP in the cytosol. guanylate kinase (GMP:dATP), encoded by 1590_._236_._peg_._1365.
- NAD + 5beta-Cholestane-3alpha,7alpha,26-triol <=> NADH + H+ + 3alpha,7alpha-Dihydroxy-5beta-cholestan-26-al in the cytosol. rxn03282 (EC 1.1.1.1), encoded by 1590_._236_._peg_._1317 or 1590_._236_._peg_._184 or 1590_._236_._peg_._2362 or 1590_._236_._peg_._2525 or 1590_._236_._peg_._491.
- H2O + Brachiose => 2 D-Glucose in the cytosol. Isomaltose 6-alpha-D-glucanohydrolase (EC 3.2.1.10), encoded by 1590_._236_._peg_._306 or 1590_._236_._peg_._309 or 1590_._236_._peg_._323.
- => RNA transcription in the cytosol. RNA transcription, encoded by 1590_._236_._peg_._1054 and 1590_._236_._peg_._1347 and 1590_._236_._peg_._2198 and 1590_._236_._peg_._2199 and 1590_._236_._peg_._2230 and 1590_._236_._peg_._437 and 1590_._236_._peg_._438 and 1590_._236_._peg_._469 and 1590_._236_._peg_._997.
- 2 PPi + 2 H+ + Dehydrosqualene => 2 Farnesyldiphosphate in the cytosol. farnesyl-diphosphate:farnesyl-diphosphate farnesyltransferase (4,4'-diapophytoene forming) (EC 2.5.1.96), encoded by 1590_._236_._peg_._3007.
- H2O + N-Methylhexanamide <=> Methanamine + Hexanoate in the cytosol. N-Methylhexanamide amidohydrolase (EC 3.5.1.39), encoded by 1590_._236_._peg_._1514.
- CTP + 1,2-didodecanoyl-sn-glycerol 3-phosphate <=> PPi + H+ + CDP-1,2-didodecanoylglycerol in the cytosol. CDP-diacylglycerol synthetase (n-C12:0) (EC 2.7.7.41), encoded by 1590_._236_._peg_._990.
- alpha-D-Hexose 1-phosphate <=> alpha-D-Hexose 6-phosphate in the cytosol. alpha-D-Hexose 1-phosphate 1,6-phosphomutase (EC 5.4.2.2), encoded by 1590_._236_._peg_._415 or 1590_._236_._peg_._443.
- H2O + NAD + Aminoacetaldehyde => NADH + Glycine + 2 H+ in the cytosol. aldehyde dehydrogenase (aminoacetaldehyde, NAD), encoded by 1590_._236_._peg_._430.
- Acetyl-CoA + Maltose => CoA + Acetyl-maltose in the cytosol. Acetyl-CoA:maltose O-acetyltransferase (EC 2.3.1.79), encoded by 1590_._236_._peg_._2596.
- 24 ATP + 24 D-Alanine + Isotetradecanoyllipoteichoic acid (n=24), linked, unsubstituted => 24 PPi + 24 AMP + 48 H+ + Isotetradecanoyllipoteichoic acid (n=24), linked, D-alanine substituted in the cytosol. isotetradecanoyl-lipoteichoic acid synthesis (n=24), unlinked, D-alanine substituted, encoded by 1590_._236_._peg_._1020.
- H2O + Ala-Leu => L-Alanine + L-Leucine in the cytosol. aminopeptidase (EC 3.4.13.18), encoded by 1590_._236_._peg_._249 or 1590_._236_._peg_._1381.
- NAD + Secondary alcohol <=> NADH + H+ + Ketone in the cytosol. Secondary_alcohol:NAD+ oxidoreductase (EC 1.1.1.1), encoded by 1590_._236_._peg_._1317 or 1590_._236_._peg_._184 or 1590_._236_._peg_._2362 or 1590_._236_._peg_._2525 or 1590_._236_._peg_._491.
- 24 UDP-glucose + Myristoyllipoteichoic acid (n=24), linked, unsubstituted <=> 24 UDP + Myristoyllipoteichoic acid (n=24), linked, glucose substituted in the cytosol. myristoyl-lipoteichoic acid synthesis (n=24), linked, glucose substituted (EC 2.4.1.52), encoded by 1590_._236_._peg_._3048 or 1590_._236_._peg_._3049 or 1590_._236_._peg_._3050 or 1590_._236_._peg_._895.
- => Protein biosynthesis in the cytosol. Protein biosynthesis, encoded by (1590_._236_._peg_._1248 or 1590_._236_._peg_._2145) and (1590_._236_._peg_._1404 or 1590_._236_._peg_._580) and (1590_._236_._peg_._2193 or 1590_._236_._peg_._46) and 1590_._236_._peg_._1036 and 1590_._236_._peg_._1037 and 1590_._236_._peg_._1044 and 1590_._236_._peg_._1051 and 1590_._236_._peg_._1052 and 1590_._236_._peg_._1338 and 1590_._236_._peg_._1342 and 1590_._236_._peg_._1353 and 1590_._236_._peg_._1361 and 1590_._236_._peg_._1382 and 1590_._236_._peg_._1384 and 1590_._236_._peg_._1413 and 1590_._236_._peg_._1414 and 1590_._236_._peg_._1447 and 1590_._236_._peg_._1448 and 1590_._236_._peg_._1450 and 1590_._236_._peg_._1531 and 1590_._236_._peg_._1539 and 1590_._236_._peg_._2 and 1590_._236_._peg_._2201 and 1590_._236_._peg_._2202 and 1590_._236_._peg_._2205 and 1590_._236_._peg_._2206 and 1590_._236_._peg_._2207 and 1590_._236_._peg_._2208 and 1590_._236_._peg_._2209 and 1590_._236_._peg_._2210 and 1590_._236_._peg_._2211 and 1590_._236_._peg_._2212 and 1590_._236_._peg_._2213 and 1590_._236_._peg_._2214 and 1590_._236_._peg_._2215 and 1590_._236_._peg_._2216 and 1590_._236_._peg_._2217 and 1590_._236_._peg_._2218 and 1590_._236_._peg_._2219 and 1590_._236_._peg_._2220 and 1590_._236_._peg_._2221 and 1590_._236_._peg_._2222 and 1590_._236_._peg_._2223 and 1590_._236_._peg_._2224 and 1590_._236_._peg_._2228 and 1590_._236_._peg_._2229 and 1590_._236_._peg_._2231 and 1590_._236_._peg_._2243 and 1590_._236_._peg_._2244 and 1590_._236_._peg_._2879 and 1590_._236_._peg_._2880 and 1590_._236_._peg_._2881 and 1590_._236_._peg_._3054 and 1590_._236_._peg_._3107 and 1590_._236_._peg_._38 and 1590_._236_._peg_._458 and 1590_._236_._peg_._460 and 1590_._236_._peg_._462 and 1590_._236_._peg_._574 and 1590_._236_._peg_._575 and 1590_._236_._peg_._585 and 1590_._236_._peg_._586 and 1590_._236_._peg_._641 and 1590_._236_._peg_._665 and 1590_._236_._peg_._7 and 1590_._236_._peg_._715 and 1590_._236_._peg_._72 and 1590_._236_._peg_._802 and 1590_._236_._peg_._803 and 1590_._236_._peg_._91 and 1590_._236_._peg_._924 and 1590_._236_._peg_._985.
- H2O + NAD + Glyoxalate <=> NADH + 2 H+ + Oxalate in the cytosol. aldehyde dehydrogenase (glyoxylate, NAD), encoded by 1590_._236_._peg_._430.
- CTP + 1,2-dihexadec-9-enoyl-sn-glycerol 3-phosphate <=> PPi + H+ + CDP-1,2-dihexadec-9-enoylglycerol in the cytosol. CDP-diacylglycerol synthetase (n-C16:1) (EC 2.7.7.41), encoded by 1590_._236_._peg_._990.
- CTP + 1,2-dianteisopentadecanoyl-sn-glycerol 3-phosphate <=> PPi + H+ + CDP-1,2-dianteisopentadecanoylglycerol in the cytosol. anteisopentadecanoyl-phosphatidate cytidylyltransferase (EC 2.7.7.41), encoded by 1590_._236_._peg_._990.
- 24 ATP + 24 D-Alanine + Palmitoyllipoteichoic acid (n=24), linked, unsubstituted => 24 PPi + 24 AMP + 48 H+ + Palmitoyllipoteichoic acid (n=24), linked, D-alanine substituted in the cytosol. palmitoyl-lipoteichoic acid synthesis (n=24), unlinked, D-alanine substituted, encoded by 1590_._236_._peg_._1020.
- 24 ATP + 24 D-Alanine + Isohexadecanoyllipoteichoic acid (n=24), linked, unsubstituted => 24 PPi + 24 AMP + 48 H+ + Isohexadecanoyllipoteichoic acid (n=24), linked, D-alanine substituted in the cytosol. isohexadecanoyl-lipoteichoic acid synthesis (n=24), unlinked, D-alanine substituted, encoded by 1590_._236_._peg_._1020.
- 5 H2O + Dextrin => 6 D-Glucose in the cytosol. Maltodextrin glucosidase (dextrin), encoded by 1590_._236_._peg_._306 or 1590_._236_._peg_._309 or 1590_._236_._peg_._323.
- 24 UDP-glucose + Anteisopentadecanoyllipoteichoic acid (n=24), linked, unsubstituted <=> 24 UDP + Anteisopentadecanoyllipoteichoic acid (n=24), linked, glucose substituted in the cytosol. anteisopentadecanoyl-lipoteichoic acid synthesis (n=24), linked, glucose substituted (EC 2.4.1.52), encoded by 1590_._236_._peg_._3048 or 1590_._236_._peg_._3049 or 1590_._236_._peg_._3050 or 1590_._236_._peg_._895.
- UDP-glucosamine <=> UDP-galactosamine in the cytosol. UDPglucosamine 4-epimerase (EC 5.1.3.16), encoded by 1590_._236_._peg_._2649 or 1590_._236_._peg_._2831 or 1590_._236_._peg_._612 or 1590_._236_._peg_._821.
- H2O + Arbutin-6P <=> D-glucose-6-phosphate + Quinol in the cytosol. Arbutin 6-phosphate glucohydrolase (EC 3.2.1.86), encoded by 1590_._236_._peg_._1908 or 1590_._236_._peg_._1909 or 1590_._236_._peg_._1936 or 1590_._236_._peg_._2289 or 1590_._236_._peg_._2397 or 1590_._236_._peg_._2621 or 1590_._236_._peg_._2622 or 1590_._236_._peg_._2625 or 1590_._236_._peg_._3116 or 1590_._236_._peg_._85.
- Phosphate + Trehalose 6-phosphate <=> D-glucose-6-phosphate + beta-D-Glucose 1-phosphate in the cytosol. trehalose 6-phosphate:phosphate b-D-glucosyltransferase (EC 2.4.1.216), encoded by 1590_._236_._peg_._442.
- H2O + Salicin-6P => D-glucose-6-phosphate + Saligenin in the cytosol. 6-phospho-beta-glucosidase, encoded by 1590_._236_._peg_._1908 or 1590_._236_._peg_._1909 or 1590_._236_._peg_._1936 or 1590_._236_._peg_._2289 or 1590_._236_._peg_._2397 or 1590_._236_._peg_._2621 or 1590_._236_._peg_._2622 or 1590_._236_._peg_._2625 or 1590_._236_._peg_._3116 or 1590_._236_._peg_._85.
- Citrate <=> Acetate + Oxaloacetate in the cytosol. citrate oxaloacetate-lyase (forming acetate from the pro-S carboxymethyl group of citrate) (EC 4.1.3.6), encoded by 1590_._236_._peg_._2268 or 1590_._236_._peg_._2269 or 1590_._236_._peg_._2267.
- ATP + Phycite <=> ADP + D-Erythritol 4-phosphate in the cytosol. ATP:erythritol 4-phosphotransferase (EC 2.7.1.27), encoded by 1590_._236_._peg_._143 or 1590_._236_._peg_._2042.
- hexadecanoyl-acp + Malonyl-acyl-carrierprotein- => CO2 + ACP + 3-Oxooctodecanoyl-ACP in the cytosol. 3-Oxooctodecanoyl-ACP:malonyl-[acyl-carrier-protein] C-acyltransferase (decarboxylating) (EC 2.3.1.0), encoded by (1590_._236_._peg_._1312 or 1590_._236_._peg_._557) and 1590_._236_._peg_._1308.
- H2O + 5-Hydroxyisourate => CO2 + H+ + (R)-Allantoin in the cytosol. rxn04132, no gene assigned.
- L-Lactate + Menaquinone 8 => Pyruvate + Menaquinol 8 in the cytosol. L-Lactate dehydrogenase (menaquinone) (EC 1.1.2.3), encoded by 1590_._236_._peg_._14 or 1590_._236_._peg_._1560 or 1590_._236_._peg_._160 or 1590_._236_._peg_._2262 or 1590_._236_._peg_._2795.
- 24 ATP + 24 D-Alanine + Anteisopentadecanoyllipoteichoic acid (n=24), linked, unsubstituted => 24 PPi + 24 AMP + 47 H+ + Anteisopentadecanoyllipoteichoic acid (n=24), linked, D-alanine substituted in the cytosol. anteisopentadecanoyl-lipoteichoic acid synthesis (n=24), unlinked, D-alanine substituted, encoded by 1590_._236_._peg_._1020.
- H2O + Se-Adenosylselenohomocysteine <=> Adenosine + Selenohomocysteine in the cytosol. Se-Adenosylselenohomocysteine hydrolase (EC 3.3.1.1), encoded by 1590_._236_._peg_._1323.
- L-Serine + Selenohomocysteine <=> H2O + Selenocystathionine in the cytosol. L-Serine hydro-lyase (adding homocysteine) (EC 4.2.1.22), encoded by 1590_._236_._peg_._250.
- ATP + Protein histidine <=> ADP + H+ + Protein N-pros-phosphohistidine in the cytosol. ATP:protein-L-histidine N(pi)-phosphotransferase (EC 2.7.13.1), encoded by 1590_._236_._peg_._204 or 1590_._236_._peg_._290 or 1590_._236_._peg_._776.
- 24 UDP-glucose + Isotetradecanoyllipoteichoic acid (n=24), linked, unsubstituted <=> 24 UDP + Isotetradecanoyllipoteichoic acid (n=24), linked, glucose substituted in the cytosol. isotetradecanoyl-lipoteichoic acid synthesis (n=24), linked, glucose substituted (EC 2.4.1.52), encoded by 1590_._236_._peg_._3048 or 1590_._236_._peg_._3049 or 1590_._236_._peg_._3050 or 1590_._236_._peg_._895.
- CTP + 1,2-dioctadec-11-enoyl-sn-glycerol 3-phosphate <=> PPi + H+ + CDP-1,2-dioctadec-11-enoylglycerol in the cytosol. CDP-diacylglycerol synthetase (n-C18:1) (EC 2.7.7.41), encoded by 1590_._236_._peg_._990.
- CMP-N-acetylneuraminate + GM2 <=> CMP + H+ + GD2 in the cytosol. rxn06750 (EC 2.4.99.8), encoded by 1590_._236_._peg_._1374.
- CTP + 1,2-dihexadecanoyl-sn-glycerol 3-phosphate <=> PPi + H+ + CDP-1,2-dihexadecanoylglycerol in the cytosol. CDP-diacylglycerol synthetase (n-C16:0) (EC 2.7.7.41), encoded by 1590_._236_._peg_._990.
- Isopentenyldiphosphate + pendp => PPi + H+ + all-trans-Hexaprenyl diphosphate in the cytosol. PPTT (EC 2.5.1.-, 2.5.1.33), encoded by (1590_._236_._peg_._2232 or 1590_._236_._peg_._2891) or 1590_._236_._peg_._2233.
- Isopentenyldiphosphate + all-trans-Hexaprenyl diphosphate => PPi + H+ + all-trans-Heptaprenyl diphosphate in the cytosol. trans-hexaprenyltranstransferase (EC 2.5.1.-, 2.5.1.30), encoded by (1590_._236_._peg_._2232 or 1590_._236_._peg_._2891) and 1590_._236_._peg_._2233.
- Isopentenyldiphosphate + all-trans-Heptaprenyl diphosphate => PPi + H+ + Farnesylfarnesylgeraniol in the cytosol. rxn12008 (EC 2.5.1.-), no gene assigned.
- NADH + H+ + 4-methyl-trans-pent-2-enoyl-ACP => NAD + 4-methyl-pentanoyl-ACP in the cytosol. 4-methyl-trans-pent-2-enoyl-ACP:NAD+ oxidoreductase (A-specific) (EC 1.3.1.0), encoded by 1590_._236_._peg_._1302.
- Malonyl-acyl-carrierprotein- + 4-methyl-pentanoyl-ACP => CO2 + ACP + 6-methyl-3-oxo-heptanoyl-ACP in the cytosol. 4-methyl-pentanoyl-ACP:malonyl-[acyl-carrier-protein] C-acyltransferase (decarboxylating) (EC 2.3.1.0), encoded by (1590_._236_._peg_._1312 or 1590_._236_._peg_._557) and 1590_._236_._peg_._1308.
- NADH + H+ + 12-methyl-trans-tridec-2-enoyl-ACP => NAD + 12-methyl-tridecanoyl-ACP in the cytosol. 12-methyl-trans-tridec-2-enoyl-ACP:NAD+ oxidoreductase (A-specific) (EC 1.3.1.0), encoded by 1590_._236_._peg_._1302.
- Malonyl-acyl-carrierprotein- + 12-methyl-tridecanoyl-ACP => CO2 + ACP + 14-methyl-3-oxo-pentadecanoyl-ACP in the cytosol. 12-methyl-tridecanoyl-ACP:malonyl-[acyl-carrier-protein] C-acyltransferase (decarboxylating) (EC 2.3.1.0), encoded by (1590_._236_._peg_._1312 or 1590_._236_._peg_._557) and 1590_._236_._peg_._1308.
- Protein serine <=> [Protein]-D-serine in the cytosol. [Protein]-L-serine epimerase (EC 5.1.1.16), encoded by 1590_._236_._peg_._723.
- ADP + ribose-5-phosphate <=> Phosphate + ADPribose in the cytosol. ADP:D-ribose-5-phosphate adenylyltransferase (EC 2.7.7.35), encoded by 1590_._236_._peg_._2793.
- CMP-N-acetylneuraminate + alpha-N-Acetylneuraminyl-2,3-beta-D-galactosyl-R <=> CMP + H+ + alpha-N-Acetylneuraminyl-2,8-alpha-N-acetylneuraminyl-2,3-beta-D- galactosyl-R in the cytosol. CMP-N-acetylneuraminate:alpha-N-acetylneuraminyl-2,3-beta-D-galactoside alpha-2,8-N-acetylneuraminyltransferase (EC 2.4.99.8), encoded by 1590_._236_._peg_._1374.
- 24 UDP-glucose + Isohexadecanoyllipoteichoic acid (n=24), linked, unsubstituted <=> 24 UDP + Isohexadecanoyllipoteichoic acid (n=24), linked, glucose substituted in the cytosol. isohexadecanoyl-lipoteichoic acid synthesis (n=24), linked, glucose substituted (EC 2.4.1.52), encoded by 1590_._236_._peg_._3048 or 1590_._236_._peg_._3049 or 1590_._236_._peg_._3050 or 1590_._236_._peg_._895.
- 3-Lysolecithin <=> 2-Lysolecithin in the cytosol. Lysolecithin 2,3-acylmutase (EC 5.4.1.1), encoded by 1590_._236_._peg_._2028.
- ADP + beta-L-Aldose 1-phosphate <=> Phosphate + H+ + ADP-aldose in the cytosol. ADP:alpha-D-aldose-1-phosphate adenylyltransferase (EC 2.7.7.36), encoded by 1590_._236_._peg_._3098.
- CTP + 1,2-diisopentadecanoyl-sn-glycerol 3-phosphate <=> PPi + H+ + CDP-1,2-diisopentadecanoylglycerol in the cytosol. isopentadecanoyl-phosphatidate cytidylyltransferase (EC 2.7.7.41), encoded by 1590_._236_._peg_._990.
- NAD + Dihydrolipoamide <=> NADH + H+ + Lipoamide in the cytosol. Dihydrolipoamide:NAD+ oxidoreductase (EC 1.8.1.4), encoded by 1590_._236_._peg_._697.
- H2O + cellobiose 6-phoshate => D-Glucose + D-glucose-6-phosphate in the cytosol. 6-phospho-beta-D-glucosyl-(1->4)-D-glucose 6-phosphoglucohydrolase (EC 3.2.1.86), encoded by (1590_._236_._peg_._1908 or 1590_._236_._peg_._1909 or 1590_._236_._peg_._1936 or 1590_._236_._peg_._2289 or 1590_._236_._peg_._2397 or 1590_._236_._peg_._2621 or 1590_._236_._peg_._2622 or 1590_._236_._peg_._2625 or 1590_._236_._peg_._3116 or 1590_._236_._peg_._85) or (1590_._236_._peg_._1908 or 1590_._236_._peg_._1909 or 1590_._236_._peg_._1936 or 1590_._236_._peg_._2289 or 1590_._236_._peg_._2397 or 1590_._236_._peg_._2621 or 1590_._236_._peg_._2622 or 1590_._236_._peg_._2625 or 1590_._236_._peg_._3116 or 1590_._236_._peg_._85).
- NADH + H+ + 8-methyl-trans-non-2-enoyl-ACP => NAD + 8-methyl-nonanoyl-ACP in the cytosol. 8-methyl-trans-non-2-enoyl-ACP:NAD+ oxidoreductase (A-specific) (EC 1.3.1.0), encoded by 1590_._236_._peg_._1302.
- Malonyl-acyl-carrierprotein- + 8-methyl-nonanoyl-ACP => CO2 + ACP + 10-methyl-3-oxo-undecanoyl-ACP in the cytosol. 8-methyl-nonanoyl-ACP:malonyl-[acyl-carrier-protein] C-acyltransferase (decarboxylating) (EC 2.3.1.0), encoded by (1590_._236_._peg_._1312 or 1590_._236_._peg_._557) and 1590_._236_._peg_._1308.
- ATP + NH3 + Undecaprenyl-diphospho-N-acetylmuramoyl--N-acetylglucosamine-L-ala-D-glu-meso-2-6-diaminopimeloyl-D-ala-D-ala => ADP + Phosphate + H+ + Undecaprenyl-diphospho-N-acetylmuramoyl-(N-acetylglucosamine)-L-alanyl-D-glutaminyl-meso-2,6-diaminopimeloyl-D-alanyl-D-alanine in the cytosol. Undecaprenyl-diphospho-N-acetylmuramoyl-(N-acetylglucosamine)- (EC 6.3.1.2), encoded by 1590_._236_._peg_._1393.
- AMP + Triphosphate <=> ADP + PPi in the cytosol. adenylate kinase (Inorganic triphosphate), encoded by 1590_._236_._peg_._2226.
- H2O + 5-Hydroxyisourate => CO2 + H+ + Allantoin in the cytosol. rxn04133, no gene assigned.
- H2O + Acetamide => NH3 + Acetate in the cytosol. Acetamide amidohydrolase (EC 3.5.1.4), encoded by 1590_._236_._peg_._92.
- H2O2 + trdrd => 2 H2O + trdox in the cytosol. hydrogen peroxide reductase (thioredoxin) (EC 1.11.1.-), encoded by Thioredoxin or Thioredoxin or Thioredoxin.
- NADH + H+ + trans-Octodec-2-enoyl-ACP => NAD + Octodecanoyl-ACP in the cytosol. trans-Octodec-2-enoyl-ACP:NAD+ oxidoreductase (A-specific) (EC 1.3.1.0), encoded by 1590_._236_._peg_._1302.
- CTP + 1,2-ditetradecanoyl-sn-glycerol 3-phosphate <=> PPi + H+ + CDP-1,2-ditetradecanoylglycerol in the cytosol. CDP-diacylglycerol synthetase (n-C14:0) (EC 2.7.7.41), encoded by 1590_._236_._peg_._990.
- 2-Dehydropantoate <=> Formaldehyde + 3-Methyl-2-oxobutanoate in the cytosol. 2-dehydropantoate formaldehyde-lyase (3-methyl-2-oxobutanoate-forming) (EC 2.1.2.11, 4.1.2.12), encoded by 1590_._236_._peg_._1857.
- NAD + Formaldehyde + Mycothiol <=> NADH + H+ + S-Formylmycothiol in the cytosol. formaldehyde:NAD+ oxidoreductase (mycothiol-formylating) (EC 1.2.1.-, 1.2.1.66), encoded by 1590_._236_._peg_._1743.
- H2O + Aryl dialkyl phosphate <=> H+ + Phenol + Dialkyl phosphate in the cytosol. rxn11584 (EC 3.1.8.1), encoded by 1590_._236_._peg_._614.
- H+ + Glycerophosphoethanolamine + ocdca => H2O + 2-Acyl-sn-glycero-3-phosphoethanolamine (n-C18:0) in the cytosol. Lysophospholipase L2 (2-acylglycerophosphoethanolamine, n-C18:0) (EC 3.1.1.5), no gene assigned.
- H+ + ocdca + 2-Acyl-sn-glycero-3-phosphoethanolamine (n-C18:0) => H2O + phosphatidylethanolamine dioctadecanoyl in the cytosol. Phospholipase A1 (phosphatidylethanolamine, n-C18:0) (periplasm) (EC 3.1.1.32), no gene assigned.
- H2O + 30 UDP-glucose + 30 UDP-N-acetyl-D-galactosamine => 30 UDP + 30 H+ + 30 UMP + tcam in the cytosol. TECA4S, no gene assigned.
- 45 CDPglycerol + N-Acetyl-beta-D-mannosaminyl-1,4-N-acetyl-D- glucosaminyldiphosphoundecaprenol => 45 CMP + 45 H+ + Prenol-45n teichoic acid in the cytosol. CDP-glycerol:poly(glycerophosphate) glycerophosphotransferase (EC 2.7.8.12), no gene assigned.
- 45 UDP-glucose + Prenol-45n teichoic acid <=> 45 UDP + Prenol-45n teichoic acid-glucose substituted in the cytosol. Poly(glycerol-phosphate) alpha-glucosyltransferase (EC 2.4.1.52), encoded by 1590_._236_._peg_._3048 or 1590_._236_._peg_._3049 or 1590_._236_._peg_._3050 or 1590_._236_._peg_._895.
- 45 ATP + 45 D-Alanine + Prenol-45n teichoic acid => 45 PPi + 45 AMP + 90 H+ + Prenol-45n teichoic acid-alanine substituted in the cytosol. D-alanine-poly(phosphoribitol) ligase (EC 6.1.1.13), encoded by 1590_._236_._peg_._1017 and 1590_._236_._peg_._1018 and 1590_._236_._peg_._1020.
- O2 + 2 2-Octaprenylphenol => 2 2-Octaprenyl-6-hydroxyphenol in the cytosol. 2-octaprenylphenol hydroxylase, no gene assigned.
- H+ + ocdca + Glycerophosphoglycerol => H2O + 1-Acyl-sn-glycero-3-phosphoglycerol octadecanoyl in the cytosol. Lysophospholipase L1 (2-acylglycerophosphoglycerol, n-C18:0) (periplasm) (EC 3.1.1.5), no gene assigned.
- H+ + ocdca + 1-Acyl-sn-glycero-3-phosphoglycerol octadecanoyl => H2O + Phosphatidylglycerol dioctadecanoyl in the cytosol. Phospholipase A2 (phosphatidylglycerol, n-C18:0) (periplasm) (EC 3.1.1.4), no gene assigned.
- 2 Phosphatidylglycerol dioctadecanoyl => Glycerol + Stearoylcardiolipin (B. subtilis) in the cytosol. stearoyl-cardiolipin synthase, no gene assigned.
- H2O + Adenosine 3-5-bisphosphate => Phosphate + AMP in the cytosol. Adenosine 3',5'-bisphosphate 3'-phosphohydrolase (EC 3.1.3.7), no gene assigned.
- O2 + 2-Octaprenyl-6-methoxyphenol => H2O + 2-Octaprenyl-6-methoxy-1,4-benzoquinone in the cytosol. 2-octaprenyl-6-methoxyphenol hydroxylase, no gene assigned.
- S-Adenosyl-L-methionine + Tetrahydropteroyltri-L-glutamate => S-Adenosyl-homocysteine + H+ + 5-Methyltetrahydropteroyltri-L-glutamate in the cytosol. Methyltransferase (EC 2.1.1.-), encoded by 1590_._236_._peg_._1148 or 1590_._236_._peg_._3096.
- S-Adenosyl-L-methionine + Phospholipid olefinic fatty acid <=> S-Adenosyl-homocysteine + H+ + Phospholipid methylene fatty acid in the cytosol. S-Adenosyl-L-methionine:unsaturated-phospholipid methyltransferase (methenylating) (EC 2.1.1.16), encoded by 1590_._236_._peg_._2692.
- S-Adenosyl-homocysteine + H+ + Menaquinone 7 => S-Adenosyl-L-methionine + 2dmmq7 in the cytosol. S-adenosylmethione:2-demthylmenaquinone methyltransferase (menaquinone 7), no gene assigned.
- NADH + CO2 + PPi + H+ + 2dmmq7 => NAD + 1-4-Dihydroxy-2-naphthoate + all-trans-Heptaprenyl diphosphate in the cytosol. 1,4-dihydroxy-2-naphthoate octaprenyltransferase, no gene assigned.
- ADP + Glucose-1-phosphate <=> Phosphate + ADPglucose in the cytosol. ADP:alpha-D-aldose-1-phosphate adenylyltransferase (EC 2.7.7.36), encoded by 1590_._236_._peg_._3098.
- ADPglucose + glycogen(n-1) <=> ADP + Glycogen in the cytosol. glycogen synthase (ADPGlc) (EC 2.4.1.21), encoded by 1590_._236_._peg_._448.
- Phosphate + Glycogen <=> Glucose-1-phosphate + glycogen(n-1) in the cytosol. 1,4-alpha-glucan-branching enzyme, encoded by 1590_._236_._peg_._447.
- ATP + H2CO3 + Holo-[carboxylase] <=> ADP + Phosphate + H+ + Carboxybiotin-carboxyl-carrier protein in the cytosol. biotin-carboxyl-carrier-protein:carbon-dioxide ligase (ADP-forming) (EC 6.3.4.14), encoded by (1590_._236_._peg_._1305 or 1590_._236_._peg_._559) and (1590_._236_._peg_._176 or 1590_._236_._peg_._2060).
- Acetyl-CoA + Carboxybiotin-carboxyl-carrier protein => Malonyl-CoA + Holo-[carboxylase] in the cytosol. Acetyl-CoA:carbon-dioxide ligase (ADP-forming) (EC 6.4.1.2), encoded by (1590_._236_._peg_._1303 or 1590_._236_._peg_._561) and (1590_._236_._peg_._1304 or 1590_._236_._peg_._560).